One subsystem of PlantCoreMetabolism v1.3.0 (Toepfer-Lab/Anatomical_Constraints_C4), a genome-scale metabolic model of an organism or community that the file does not name: 5 reactions.

reaction | equation | compartment | EC | gene rule | PMID
PHOSPHOGLUCMUT-RXN:|Phosphoglucomutase| | GLC-1-P <-> GLC-6-P | plastid | 5.4.2.2 | - | -
PHOSPHOGLUCMUT-RXN:|Phosphoglucomutase| | GLC-1-P <-> GLC-6-P | cytoplasm | 5.4.2.2 | - | -
GLUC1PURIDYLTRANS-RXN:UTP--glucose-1-phosphate uridylyltransferase | 0.5 UTP + 0.5 aUTP + 0.85 H+ + GLC-1-P <-> 0.65 PPi + 0.35 aPPI + UDP_GLUCOSE | cytoplasm | 2.7.7.9 | - | -
SUCROSE-PHOSPHATE-SYNTHASE-RXN:Sucrose-phosphate synthase | FRUCTOSE-6P + UDP_GLUCOSE -> 0.5 H+ + SUCROSE-6P + 0.5 aUDP + 0.5 UDP | cytoplasm | 2.4.1.14 | - | -
SUCROSE-PHOSPHATASE-RXN:Sucrose-phosphatase | 0.3 H+ + H2O + SUCROSE-6P -> 0.7 Pi + 0.3 aPi + Sucrose | cytoplasm | 3.1.3.24 | - | -

Subsystem: sucrosebiosynthesis